One subsystem of P3_F8 (Mvgnu/glyclact), a genome-scale metabolic model of an organism or community that the file does not name: 8 reactions and 2 genes.
The model file names no subsystems; reactions are grouped by the subsystem or pathway that their identifiers have in BiGG, VMH, KEGG or MetaCyc, so a group may be only a fragment of its pathway.

1. NADH hydratase
   H2O + NADH => (R)-NADHX  (cytosol)
   Genes: PALJNNCD_02622 (can also be spontaneous)

2. NADHX epimerase
   Adenosine 5'-(3-{5-[(2S)-5-carbamoyl-2-hydroxy-3,4-dihydropyridin-1-yl]-5-deoxy-?-D-ribofuranosyl} dihydrogen diphosphate) <=> (R)-NADHX  (cytosol)
   Genes: PALJNNCD_01867

3. NADH hydratase
   H2O + NADH => Adenosine 5'-(3-{5-[(2S)-5-carbamoyl-2-hydroxy-3,4-dihydropyridin-1-yl]-5-deoxy-?-D-ribofuranosyl} dihydrogen diphosphate)  (cytosol)
   Genes: PALJNNCD_02622 (can also be spontaneous)

4. NADHX dehydratase
   ADP + Adenosine 5'-(3-{5-[(2S)-5-carbamoyl-2-hydroxy-3,4-dihydropyridin-1-yl]-5-deoxy-?-D-ribofuranosyl} dihydrogen diphosphate) => AMP + H+ + NADH + Phosphate  (cytosol)
   Genes: PALJNNCD_01867

5. NADPH hydratase
   H2O + NADPH => (R)-NADPHX  (cytosol)
   Genes: PALJNNCD_02622 (can also be spontaneous)

6. NADPHX epimerase
   (R)-NADPHX <=> (S)-NADPHX  (cytosol)
   Genes: PALJNNCD_01867

7. NADPHX dehydratase
   ADP + (S)-NADPHX => AMP + H+ + NADPH + Phosphate  (cytosol)
   Genes: PALJNNCD_01867

8. NADPH hydratase
   H2O + NADPH => (S)-NADPHX  (cytosol)
   Genes: PALJNNCD_02622 (can also be spontaneous)

Genes: PALJNNCD_02622, PALJNNCD_01867

Subsystem: Metabolite Repair